SRR9205971.asm1 (Gibbons-Lab/2021_microbiome_course_data): Glycine, serine and threonine metabolism
Organism: an organism or community that the file does not name
7 reactions and 9 genes.
The model file names no subsystems; reactions are grouped by the subsystem or pathway that their identifiers have in BiGG, VMH, KEGG or MetaCyc, so a group may be only a fragment of its pathway.

reaction | equation | compartment | EC | gene rule | PMID
CHOLD3 | Choline + NADP+ => Betaine aldehyde + H+ + NADPH | cytosol | - | k141_1_54 or k141_34_27 | -
BETALDHx: Betaine-aldehyde dehydrogenase | Betaine aldehyde + H2O + NAD+ => Glycine betaine + 2 H+ + NADH | cytosol | 1.2.1.8 | - | -
GCCa: Glycine-cleavage complex | Glycine + H+ + Lipoylprotein S2X => S Aminomethyldihydrolipoylprotein CH6NS2X + CO2 | cytosol | 1.4.4.2 | k141_74_262 or (k141_1_175 and k141_74_262) or (k141_29_61 and k141_74_262) or (k141_29_61 and k141_64_172 and k141_74_262) | -
OBDHc: 2-Oxobutanoate dehydrogenase, cytosolic | 2-Oxobutanoate + CoA + NAD+ => CO2 + NADH + Propanoyl-CoA | cytosol | - | k141_3_1 or k141_64_172 | -
SERDA | L-Serine => 2-aminoprop-2-enoate + H2O + H+ | cytosol | - | k141_1_126 | -
APDH | 2-aminoprop-2-enoate + H2O + H+ => Ammonium + Pyruvate | cytosol | - | - | -
SERR: Serine racemase | L-Serine <=> D-Serine | cytosol | 5.1.1.10, 5.1.1.18 | k141_75_40 | -

Genes: k141_1_54, k141_34_27, k141_74_262, k141_1_175, k141_29_61, k141_64_172, k141_3_1, k141_1_126, k141_75_40